Transport, extracellular in an organism or community that the file does not name
Subsystem of SRR9206446.asm1 (Gibbons-Lab/2021_microbiome_course_data), a genome-scale metabolic model of an organism or community that the file does not name. It holds 43 reactions and 30 genes.
The model file names no subsystems; reactions are grouped by the subsystem or pathway that their identifiers have in BiGG, VMH, KEGG or MetaCyc, so a group may be only a fragment of its pathway.

1. L arabinitol transport via passive diffusion (ABTt)
   L Arabinitol [extracellular space] ⇌ L Arabinitol [cytosol]

2. Acetaldehyde reversible transport (ACALDt)
   Acetaldehyde [extracellular space] ⇌ Acetaldehyde [cytosol]
   Genes: none (spontaneous)

3. Transport of N-Acetyl-L-Glutamate, Diffusion (ACGLUtd)
   N-Acetyl-L-glutamate [cytosol] ⇌ N-Acetyl-L-glutamate [extracellular space]

4. L alanine reversible transport via proton symport (ALAt2r)
   L-Alanine [extracellular space] + H+ [extracellular space] → L-Alanine [cytosol] + H+ [cytosol]
   Genes: k141_127_39

5. Alanine-Sodium symporter (ALAt4)
   L-Alanine [extracellular space] + Sodium [extracellular space] → L-Alanine [cytosol] + Sodium [cytosol]
   Genes: k141_127_39 or k141_38_59

6. L-asparagine transport in via sodium symport (ASNt4)
   L-Asparagine [extracellular space] + Sodium [extracellular space] → L-Asparagine [cytosol] + Sodium [cytosol]
   Genes: k141_38_59

7. Benzoate transport (diffusion) (BZt)
   Benzoate [extracellular space] ⇌ Benzoate [cytosol]
   Genes: none (spontaneous)

8. CAATPS
   ATP [cytosol] + 2 Calcium [cytosol] + H2O [cytosol] → ADP [cytosol] + 2 Calcium [extracellular space] + H+ [extracellular space] + Phosphate [cytosol]
   Genes: k141_18_26

9. CO2 transporter via diffusion (CO2t)
   CO2 [extracellular space] ⇌ CO2 [cytosol]
   Genes: none (spontaneous)

10. Deoxyribose transport via ABC system (DRIBabc)
   ATP [cytosol] + Deoxyribose [extracellular space] + H2O [cytosol] → ADP [cytosol] + Deoxyribose [cytosol] + H+ [cytosol] + Phosphate [cytosol]
   Genes: k141_129_11

11. D lactate transport via proton symport (D_LACt2)
   H+ [extracellular space] + D-Lactate [extracellular space] → H+ [cytosol] + D-Lactate [cytosol]
   Genes: k141_36_57

12. Iron  II  transport (FE2t)
   Fe2+ [extracellular space] → Fe2+ [cytosol]
   Genes: k141_127_30 or k141_129_2 or k141_46_19 or k141_65_130

13. Glycoaldehydye reversible transport (GCALDt)
   Glycolaldehyde [extracellular space] ⇌ Glycolaldehyde [cytosol]

14. D-glucose transport in via proton symport (GLCt2)
   D-Glucose [extracellular space] + H+ [extracellular space] → D-Glucose [cytosol] + H+ [cytosol]
   Genes: k141_125_6 or k141_38_83

15. Glyceraldehyde facilitated diffusion (GLYALDt)
   D-Glyceraldehyde [extracellular space] ⇌ D-Glyceraldehyde [cytosol]
   Genes: k141_61_166

16. Glycolate transport via diffusion (GLYCLTt)
   Glycolate [extracellular space] ⇌ Glycolate [cytosol]

17. Glycolate transport via proton symport, reversible (GLYCLTt2r)
   Glycolate [extracellular space] + H+ [extracellular space] → Glycolate [cytosol] + H+ [cytosol]
   Genes: k141_36_57

18. Glycerol transport via channel (GLYCt)
   Glycerol [cytosol] ⇌ Glycerol [extracellular space]
   Genes: k141_61_166

19. Glycine reversible transport via proton symport (GLYt2r)
   Glycine [extracellular space] + H+ [extracellular space] → Glycine [cytosol] + H+ [cytosol]
   Genes: k141_127_39

20. Glycine transport via sodium symport (GLYt4)
   Glycine [extracellular space] + Sodium [extracellular space] → Glycine [cytosol] + Sodium [cytosol]
   Genes: k141_38_59

21. Guanine transport (GUAt)
   Guanine [extracellular space] ⇌ Guanine [cytosol]
   Genes: k141_63_119

22. H2O transport via diffusion (H2Ot)
   H2O [extracellular space] ⇌ H2O [cytosol]
   Genes: k141_125_6 or k141_61_166 or k141_85_149 (can also be spontaneous)

23. Potassium reversible transport  via proton symport (Kt2r)
   H+ [extracellular space] + Potassium [extracellular space] → H+ [cytosol] + Potassium [cytosol]
   Genes: k141_110_3 or (k141_110_3 and k141_51_3)

24. Lactose transport via proton symport (LCTSt)
   H+ [extracellular space] + Lactose [extracellular space] → H+ [cytosol] + Lactose [cytosol]

25. L lactate reversible transport via proton symport (L_LACt2r)
   H+ [extracellular space] + L-Lactate [extracellular space] → H+ [cytosol] + L-Lactate [cytosol]
   Genes: k141_36_57

26. D mannose transport in via proton symport (MANt2)
   H+ [extracellular space] + D-Mannose [extracellular space] → H+ [cytosol] + D-Mannose [cytosol]
   Genes: k141_123_111 or k141_72_38

27. Sodium transport (uniport) (NAt)
   Sodium [extracellular space] → Sodium [cytosol]
   Genes: k141_125_6 or k141_49_58

28. Sodium proton antiporter  HNA is 11 (NAt3_1)
   H+ [extracellular space] + Sodium [cytosol] → H+ [cytosol] + Sodium [extracellular space]
   Genes: k141_111_81 or k141_119_7 or k141_61_107 or k141_71_52

29. Ammonia reversible transport (NH4t)
   Ammonium [extracellular space] ⇌ Ammonium [cytosol]
   Genes: k141_51_8

30. NO transport (diffusion) (NOt)
   Nitric oxide [extracellular space] ⇌ Nitric oxide [cytosol]

31. Octadecenoate  n C181  transport in via uniport (OCDCEAt)
   Octadecenoate (n-C18:1) [extracellular space] ⇌ Octadecenoate (n-C18:1) [cytosol]

32. Phenylacetaldehyde transport  extracellular (PACALDt)
   Phenylacetaldehyde [cytosol] ⇌ Phenylacetaldehyde [extracellular space]

33. Heme transport (PHEMEt)
   Protoheme [extracellular space] ⇌ Protoheme [cytosol]

34. Phosphate reversible transport via symport (PIt2r)
   H+ [extracellular space] + Phosphate [extracellular space] → H+ [cytosol] + Phosphate [cytosol]
   Genes: k141_110_34 or k141_112_9

35. L proline reversible transport via proton symport (PROt2r)
   H+ [extracellular space] + L-Proline [extracellular space] → H+ [cytosol] + L-Proline [cytosol]
   Genes: k141_61_82

36. Na+/Proline-L symporter (PROt4)
   Sodium [extracellular space] + L-Proline [extracellular space] → Sodium [cytosol] + L-Proline [cytosol]
   Genes: k141_49_58

37. Putrescine/ornithine antiporter (PTRCORNt7)
   Ornithine [cytosol] + Putrescine [extracellular space] ⇌ Ornithine [extracellular space] + Putrescine [cytosol]

38. Spermidine transport in via proton antiport (SPMDt3i)
   H+ [extracellular space] + Spermidine [cytosol] → H+ [cytosol] + Spermidine [extracellular space]

39. Succinate transport via proton symport (SUCCt2r)
   H+ [extracellular space] + Succinate [extracellular space] → H+ [cytosol] + Succinate [cytosol]
   Genes: k141_62_7

40. Thymine reversible transport via facilated diffusion (THYMt)
   Thymine [extracellular space] ⇌ Thymine [cytosol]
   Genes: k141_63_119

41. Uracil transport via facilated diffusion (URAt)
   Uracil [extracellular space] ⇌ Uracil [cytosol]
   Genes: k141_63_119 or k141_75_121

42. Urea transport via facilitate diffusion (UREAt)
   Urea [extracellular space] ⇌ Urea [cytosol]
   Genes: k141_125_6 or k141_49_58 or k141_61_166

43. D xylose reversible transport (XYLt)
   D-Xylose [extracellular space] ⇌ D-Xylose [cytosol]
   Genes: k141_63_437